One subsystem of Clostridium asparagiforme DSM 15981 (cgj-tang/MAMBO_MCMC_run), a genome-scale metabolic model of [Clostridium] asparagiforme DSM 15981: 3 reactions and 3 genes.
The model file names no subsystems; reactions are grouped by the subsystem or pathway that their identifiers have in BiGG, VMH, KEGG or MetaCyc, so a group may be only a fragment of its pathway.

1. Glycine reductase, EC 1.21.4.2
   Glycine + 2 H+ + NADH + phosphate -> Acetyl phosphate + H2O + NAD+ + Ammonium  (cytosol)

2. Guanosine ribohydrolase, EC 3.2.2.1
   Guanosine + H2O -> Guanine + D-ribose  (cytosol)
   Genes: (0000000.0.peg.2806 [g93] and 0000000.0.peg.2807 [g94]) or 0000000.0.peg.3498 [g95]

3. nucleoside-diphosphate kinase (ATP:IDP), EC 2.7.4.6
   ATP + IDP(3-) <-> ADP + ITP(3-)  (cytosol)

Genes: 0000000.0.peg.2806, 0000000.0.peg.2807, 0000000.0.peg.3498

Subsystem: Purine metabolism